One subsystem of Path2Models BMID000000140209, a genome-scale metabolic model of Frankia sp. (strain EuI1c): 2 reactions and 4 genes.
The model assigns no subsystems; reactions are grouped by the KEGG pathway of their KEGG reaction, so a group may be only a fragment of its pathway. Arrows are two-way because the pipeline did not curate directions.

1. 4-fluoromuconolactone lactonohydrolase, EC 3.1.1.45
   H2O + 4-Fluoromuconolactone <=> 2 H(+) + maleylacetate + fluoride  (intracellular)
   Genes: FraEuI1c_1194 or FraEuI1c_2589 or FraEuI1c_3748 or FraEuI1c_5869
   KEGG R08121

2. 5-fluoromuconolactone lactonohydrolase, EC 3.1.1.45
   H2O + 5-Fluoromuconolactone <=> 2 H(+) + maleylacetate + fluoride  (intracellular)
   Genes: FraEuI1c_1194 or FraEuI1c_2589 or FraEuI1c_3748 or FraEuI1c_5869
   KEGG R08120

Subsystem: Fluorobenzoate degradation